# Cardiolipin Biosynthesis CL(18:4(6Z,9Z,12Z,15Z)/20:5(5Z,8Z,11Z,14Z,17Z)/18:0/16:1(9Z)) (PW221981)

Organism: Homo sapiens
Category: Metabolic

## Summary
Cardiolipin (CL) is an important component of the inner mitochondrial membrane where it constitutes about 20% of the total lipid composition. It is essential for the optimal function of numerous enzymes that are involved in mitochondrial energy metabolism (Wikipedia). Cardiolipin biosynthesis occurs mainly in the mitochondria, but there also exists an alternative synthesis route for CDP-diacylglycerol that takes place in the endoplasmic reticulum. This second route may supplement this pathway. All membrane-localized enzymes are coloured dark green in the image. First, dihydroxyacetone phosphate (or glycerone phosphate) from glycolysis is used by the cytosolic enzyme glycerol-3-phosphate dehydrogenase [NAD(+)] to synthesize sn-glycerol 3-phosphate. Second, the mitochondrial outer membrane enzyme glycerol-3-phosphate acyltransferase esterifies an acyl-group to the sn-1 position of sn-glycerol 3-phosphate to form 1-acyl-sn-glycerol 3-phosphate (lysophosphatidic acid or LPA). Third, the enzyme 1-acyl-sn-glycerol-3-phosphate acyltransferase converts LPA into phosphatidic acid (PA or 1,2-diacyl-sn-glycerol 3-phosphate) by esterifying an acyl-group to the sn-2 position of the glycerol backbone. PA is then transferred to the inner mitochondrial membrane to continue cardiolipin synthesis. Fourth, magnesium-dependent phosphatidate cytidylyltransferase catalyzes the conversion of PA into CDP-diacylglycerol. Fifth, CDP-diacylglycerol--glycerol-3-phosphate 3-phosphatidyltransferase synthesizes phosphatidylglycerophosphate (PGP). Sixth, phosphatidylglycerophosphatase and protein-tyrosine phosphatase dephosphorylates PGP to form phosphatidylglycerol (PG). Last, cardiolipin synthase catalyzes the synthesis of cardiolipin by transferring a phosphatidyl group from a second CDP-diacylglycerol to PG. It requires a divalent metal cation cofactor.

## Reactions among these elements
1. Dihydroxyacetone phosphate + NADH => Glycerol 3-phosphate + NAD; catalyst: Glycerol-3-phosphate dehydrogenase [NAD(+)], cytoplasmic (GPD1)
2. Stearidonoyl-CoA + Glycerol 3-phosphate => Coenzyme A + LysoPA(18:4(6Z,9Z,12Z,15Z)/0:0); catalyst: Glycerol-3-phosphate acyltransferase (GPAM)
3. LysoPA(18:4(6Z,9Z,12Z,15Z)/0:0) + Eicosapentaenoyl-CoA => Coenzyme A + PA(18:4(6Z,9Z,12Z,15Z)/20:5(5Z,8Z,11Z,14Z,17Z)); catalyst: 1-Acyl-sn-glycerol-3-phosphate acyltransferase epsilon

## Proteins
Glycerol-3-phosphate dehydrogenase [NAD(+)], cytoplasmic (GPD1, P21695); 1-Acyl-sn-glycerol-3-phosphate acyltransferase epsilon (AGPAT5, Q9NUQ2); Phosphatidate cytidylyltransferase 2 (CDS2, O95674); CDP-diacylglycerol--glycerol-3-phosphate 3-phosphatidyltransferase, mitochondrial (PGS1, Q32NB8); Phosphatidylglycerophosphatase and protein-tyrosine phosphatase 1 (PTPMT1, Q8WUK0); Cardiolipin synthase (CRLS1, Q9UJA2); Glycerol-3-phosphate acyltransferase

## Genes in the diagram
GPAM

## Metabolites
CDP-DG(18:0/16:1(9Z)); Coenzyme A; Cytidine monophosphate; Cytidine triphosphate; Dihydroxyacetone phosphate; Eicosapentaenoyl-CoA; Glycerol 3-phosphate; Hydrogen Ion; LysoPA(18:4(6Z,9Z,12Z,15Z)/0:0); NAD; NADH; PA(18:4(6Z,9Z,12Z,15Z)/20:5(5Z,8Z,11Z,14Z,17Z)); PG(16:0/16:0); Phosphate; Pyrophosphate; Stearidonoyl-CoA; Water

## References
PMID 16678169, PMID 21173190, PMID 22409430, PMID 18238778, PMID 16460752